One subsystem of AOryzifermentans (Anna-cell/mimeco), a genome-scale metabolic model of an organism or community that the file does not name: 5 reactions and 2 genes.

1. Glycolate:NAD+ oxidoreductase, EC 1.1.1.26
   NAD + Glycolate => H+ + Glyoxalate + NADH  (cytosol)
   KEGG R00717; MetaNetX MNXR100331

2. D-Glycerate:NAD+ 2-oxidoreductase, EC 1.1.1.26
   NAD + Glycerate <=> H+ + NADH + Hydroxypyruvate  (cytosol)
   Genes: WP_089179856.1
   KEGG R01388; MetaNetX MNXR100325

3. ATP:(R)-glycerate 2-phosphotransferase, EC 2.7.1.165
   ATP + Glycerate => H+ + ADP + 2-Phospho-D-glycerate  (cytosol)
   Genes: WP_089179856.1
   KEGG R08572; MetaNetX MNXR100329

4. 5,10-Methylenetetrahydrofolate:glycine hydroxymethyltransferase, EC 2.1.2.1
   H2O + Glycine + 5-10-Methylenetetrahydrofolate <=> L-Serine + Tetrahydrofolate  (cytosol)
   Genes: WP_006117459.1
   KEGG R00945; MetaNetX MNXR100142

5. 5,10-methylenetetrahydromethanopterin:glycine hydroxymethyltransferase, EC 2.1.2.1
   L-Serine + H4MPT => H2O + Glycine + 5,10-Methylenetetrahydromethanopterin  (cytosol)
   Genes: WP_006117459.1 Closed in the default model.

Genes: WP_006117459.1, WP_089179856.1

Subsystem: photorespiration